One subsystem of iCre1355_auto (FarukEfe/McMasterU-iGEM-2025-Modelling), a genome-scale metabolic model of Chlamydomonas reinhardtii: 348 reactions and 65 genes (part 4 of 4).

269. omega-6 desaturase (18:2(9Z,12Z)/16:3(4Z,7Z,10Z))
   Digalactosyldiacylglycerol (1-(9Z)-octadecenoyl,2-(4Z,7Z,10Z)-hexadecatrienoyl, 18:1(9Z)/16:3(4Z,7Z,10Z)) + Oxidized ferredoxin + O2 + 4 Nicotinamide adenine dinucleotide phosphate - reduced => Digalactosyldiacylglycerol (1-(9Z,12Z)-octadecadienoyl,2-(4Z,7Z,10Z)-hexadecatrienoyl, 18:2(9Z,12Z)/16:3(4Z,7Z,10Z)) + Reduced ferredoxin + 2 H2O + 4 Nicotinamide adenine dinucleotide phosphate  (chloroplast)
   Genes: (Cre13.g590500.t1.1 or Cre06.g288650.t1.2) and (Cre16.g658400.t1.2 or Cre17.g700950.t1.2 or Cre03.g183850.t1.2 or Cre06.g306350.t1.2 or Cre07.g334800.t1.2 or Cre07.g334800.t2.1)

270. digalactosyl-diacylglycerol galactohydrolase (18:2(9Z,12Z)/16:3(4Z,7Z,10Z))
   Digalactosyldiacylglycerol (1-(9Z,12Z)-octadecadienoyl,2-(4Z,7Z,10Z)-hexadecatrienoyl, 18:2(9Z,12Z)/16:3(4Z,7Z,10Z)) + H2O => Monogalactosyldiacylglycerol (1-(9Z,12Z)-octadecadienoyl,2-(4Z,7Z,10Z)-hexadecatrienoyl, 18:2(9Z,12Z)/16:3(4Z,7Z,10Z)) + D-Galactose  (chloroplast)
   Genes: Cre01.g026250.t1.2

271. omega-3 desaturase (18:3(9Z,12Z,15Z)/16:3(4Z,7Z,10Z)) (DGDG)
   Digalactosyldiacylglycerol (1-(9Z,12Z)-octadecadienoyl,2-(4Z,7Z,10Z)-hexadecatrienoyl, 18:2(9Z,12Z)/16:3(4Z,7Z,10Z)) + Oxidized ferredoxin + O2 + 4 Nicotinamide adenine dinucleotide phosphate - reduced => Digalactosyldiacylglycerol (1-(9Z,12Z,15Z)-octadecatrienoyl,2-(4Z,7Z,10Z)-hexadecatrienoyl, 18:3(9Z,12Z,15Z)/16:3(4Z,7Z,10Z)) + Reduced ferredoxin + 2 H2O + 4 Nicotinamide adenine dinucleotide phosphate  (chloroplast)
   Genes: Cre01.g038600.t1.2 and (Cre16.g658400.t1.2 or Cre17.g700950.t1.2 or Cre03.g183850.t1.2 or Cre06.g306350.t1.2 or Cre07.g334800.t1.2 or Cre07.g334800.t2.1)

272. digalatcosyldiacylglycerol 16-carbon delta4-desaturase (18:3(9Z,12Z,15Z)/16:4(4Z,7Z,10Z,13Z))
   Digalactosyldiacylglycerol (1-(9Z,12Z,15Z)-octadecatrienoyl,2-(4Z,7Z,10Z)-hexadecatrienoyl, 18:3(9Z,12Z,15Z)/16:3(4Z,7Z,10Z)) + Oxidized ferredoxin + O2 + 4 Nicotinamide adenine dinucleotide phosphate - reduced => Digalactosyldiacylglycerol (1-(9Z,12Z,15Z)-octadecatrienoyl,2-(4Z,7Z,10Z,13Z)-hexadecatetraenoyl, 18:3(9Z,12Z,15Z)/16:4(4Z,7Z,10Z,13Z)) + Reduced ferredoxin + 2 H2O + 4 Nicotinamide adenine dinucleotide phosphate  (chloroplast)
   Genes: Cre16.g658400.t1.2 or Cre17.g700950.t1.2 or Cre03.g183850.t1.2 or Cre06.g306350.t1.2 or Cre07.g334800.t1.2 or Cre07.g334800.t2.1

273. digalactosyl-diacylglycerol galactohydrolase (18:3(9Z,12Z,15Z)/16:4(4Z,7Z,10Z,13Z))
   Digalactosyldiacylglycerol (1-(9Z,12Z,15Z)-octadecatrienoyl,2-(4Z,7Z,10Z,13Z)-hexadecatetraenoyl, 18:3(9Z,12Z,15Z)/16:4(4Z,7Z,10Z,13Z)) + H2O => Monogalactosyldiacylglycerol (1-(9Z,12Z,15Z)-octadecatrienoyl,2-(4Z,7Z,10Z,13Z)-hexadecatetraenoyl, 18:3(9Z,12Z,15Z)/16:4(4Z,7Z,10Z,13Z)) + D-Galactose  (chloroplast)
   Genes: Cre01.g026250.t1.2

274. digalactosyl-diacylglycerol galactohydrolase (18:3(9Z,12Z,15Z)/16:3(4Z,7Z,10Z))
   Digalactosyldiacylglycerol (1-(9Z,12Z,15Z)-octadecatrienoyl,2-(4Z,7Z,10Z)-hexadecatrienoyl, 18:3(9Z,12Z,15Z)/16:3(4Z,7Z,10Z)) + H2O => Monogalactosyldiacylglycerol (1-(9Z,12Z,15Z)-octadecatrienoyl,2-(4Z,7Z,10Z)-hexadecatrienoyl, 18:3(9Z,12Z,15Z)/16:3(4Z,7Z,10Z)) + D-Galactose  (chloroplast)
   Genes: Cre01.g026250.t1.2

275. digalactosyl-diacylglycerol galactohydrolase (18:1(9Z)/16:2(7Z,10Z))
   Digalactosyldiacylglycerol (1-(9Z)-octadecenoyl,2-(7Z,10Z)-hexadecadienoyl, 18:1(9Z)/16:2(7Z,10Z)) + H2O => Monogalactosyldiacylglycerol (1-(9Z)-octadecenoyl,2-(7Z,10Z)-hexadecadienoyl, 18:1(9Z)/16:2(7Z,10Z)) + D-Galactose  (chloroplast)
   Genes: Cre01.g026250.t1.2

276. omega-3 desaturase (18:1(9Z)/16:3(7Z,10Z,13Z)) (DGDG)
   Digalactosyldiacylglycerol (1-(9Z)-octadecenoyl,2-(7Z,10Z)-hexadecadienoyl, 18:1(9Z)/16:2(7Z,10Z)) + Oxidized ferredoxin + O2 + 4 Nicotinamide adenine dinucleotide phosphate - reduced => Digalactosyldiacylglycerol (1-(9Z)-octadecenoyl,2-(7Z,10Z,13Z)-hexadecatrienoyl, 18:1(9Z)/16:3(7Z,10Z,13Z)) + Reduced ferredoxin + 2 H2O + 4 Nicotinamide adenine dinucleotide phosphate  (chloroplast)
   Genes: Cre01.g038600.t1.2 and (Cre16.g658400.t1.2 or Cre17.g700950.t1.2 or Cre03.g183850.t1.2 or Cre06.g306350.t1.2 or Cre07.g334800.t1.2 or Cre07.g334800.t2.1)

277. digalactosyl-diacylglycerol galactohydrolase (18:1(9Z)/16:3(7Z,10Z,13Z))
   Digalactosyldiacylglycerol (1-(9Z)-octadecenoyl,2-(7Z,10Z,13Z)-hexadecatrienoyl, 18:1(9Z)/16:3(7Z,10Z,13Z)) + H2O => Monogalactosyldiacylglycerol (1-(9Z)-octadecenoyl,2-(7Z,10Z,13Z)-hexadecatrienoyl, 18:1(9Z)/16:3(7Z,10Z,13Z)) + D-Galactose  (chloroplast)
   Genes: Cre01.g026250.t1.2

278. omega-6 desaturase (18:2(9Z,12Z)/16:3(7Z,10Z,13Z)) (DGDG)
   Digalactosyldiacylglycerol (1-(9Z)-octadecenoyl,2-(7Z,10Z,13Z)-hexadecatrienoyl, 18:1(9Z)/16:3(7Z,10Z,13Z)) + Oxidized ferredoxin + O2 + 4 Nicotinamide adenine dinucleotide phosphate - reduced => Digalactosyldiacylglycerol (1-(9Z,12Z)-octadecadienoyl,2-(7Z,10Z,13Z)-hexadecatrienoyl, 18:2(9Z,12Z)/16:3(7Z,10Z,13Z)) + Reduced ferredoxin + 2 H2O + 4 Nicotinamide adenine dinucleotide phosphate  (chloroplast)
   Genes: (Cre13.g590500.t1.1 or Cre06.g288650.t1.2) and (Cre16.g658400.t1.2 or Cre17.g700950.t1.2 or Cre03.g183850.t1.2 or Cre06.g306350.t1.2 or Cre07.g334800.t1.2 or Cre07.g334800.t2.1)

279. digalactosyl-diacylglycerol galactohydrolase (18:2(9Z,12Z)/16:3(7Z,10Z,13Z))
   Digalactosyldiacylglycerol (1-(9Z,12Z)-octadecadienoyl,2-(7Z,10Z,13Z)-hexadecatrienoyl, 18:2(9Z,12Z)/16:3(7Z,10Z,13Z)) + H2O => Monogalactosyldiacylglycerol (1-(9Z,12Z)-octadecadienoyl,2-(7Z,10Z,13Z)-hexadecatrienoyl, 18:2(9Z,12Z)/16:3(7Z,10Z,13Z)) + D-Galactose  (chloroplast)
   Genes: Cre01.g026250.t1.2

280. omega-3 desaturase (18:3(9Z,12Z,15Z)/16:3(7Z,10Z,13Z)) (DGDG)
   Digalactosyldiacylglycerol (1-(9Z,12Z)-octadecadienoyl,2-(7Z,10Z,13Z)-hexadecatrienoyl, 18:2(9Z,12Z)/16:3(7Z,10Z,13Z)) + Oxidized ferredoxin + O2 + 4 Nicotinamide adenine dinucleotide phosphate - reduced => Digalactosyldiacylglycerol (1-(9Z,12Z,15Z)-octadecatrienoyl,2-(7Z,10Z,13Z)-hexadecatrienoyl, 18:3(9Z,12Z,15Z)/16:3(7Z,10Z,13Z)) + Reduced ferredoxin + 2 H2O + 4 Nicotinamide adenine dinucleotide phosphate  (chloroplast)
   Genes: Cre01.g038600.t1.2 and (Cre16.g658400.t1.2 or Cre17.g700950.t1.2 or Cre03.g183850.t1.2 or Cre06.g306350.t1.2 or Cre07.g334800.t1.2 or Cre07.g334800.t2.1)

281. digalactosyl-diacylglycerol galactohydrolase (18:3(9Z,12Z,15Z)/16:3(7Z,10Z,13Z))
   Digalactosyldiacylglycerol (1-(9Z,12Z,15Z)-octadecatrienoyl,2-(7Z,10Z,13Z)-hexadecatrienoyl, 18:3(9Z,12Z,15Z)/16:3(7Z,10Z,13Z)) + H2O => Monogalactosyldiacylglycerol (1-(9Z,12Z,15Z)-octadecatrienoyl,2-(7Z,10Z,13Z)-hexadecatrienoyl, 18:3(9Z,12Z,15Z)/16:3(7Z,10Z,13Z)) + D-Galactose  (chloroplast)
   Genes: Cre01.g026250.t1.2

282. omega-3 desaturase (18:3(9Z,12Z,15Z)/16:4(4Z,7Z,10Z,13Z)) (DGDG)
   Digalactosyldiacylglycerol (1-(9Z,12Z,15Z)-octadecatrienoyl,2-(7Z,10Z,13Z)-hexadecatrienoyl, 18:3(9Z,12Z,15Z)/16:3(7Z,10Z,13Z)) + Oxidized ferredoxin + O2 + 4 Nicotinamide adenine dinucleotide phosphate - reduced => Digalactosyldiacylglycerol (1-(9Z,12Z,15Z)-octadecatrienoyl,2-(4Z,7Z,10Z,13Z)-hexadecatetraenoyl, 18:3(9Z,12Z,15Z)/16:4(4Z,7Z,10Z,13Z)) + Reduced ferredoxin + 2 H2O + 4 Nicotinamide adenine dinucleotide phosphate  (chloroplast)
   Genes: Cre01.g038600.t1.2 and (Cre16.g658400.t1.2 or Cre17.g700950.t1.2 or Cre03.g183850.t1.2 or Cre06.g306350.t1.2 or Cre07.g334800.t1.2 or Cre07.g334800.t2.1)

283. omega-6 desaturase (18:2(9Z,12Z)/16:2(7Z,10Z)) (DGDG)
   Digalactosyldiacylglycerol (1-(9Z)-octadecenoyl,2-(7Z,10Z)-hexadecadienoyl, 18:1(9Z)/16:2(7Z,10Z)) + Oxidized ferredoxin + O2 + 4 Nicotinamide adenine dinucleotide phosphate - reduced => Digalactosyldiacylglycerol (1-(9Z,12Z)-octadecadienoyl,2-(7Z,10Z)-hexadecadienoyl, 18:2(9Z,12Z)/16:2(7Z,10Z)) + Reduced ferredoxin + 2 H2O + 4 Nicotinamide adenine dinucleotide phosphate  (chloroplast)
   Genes: (Cre13.g590500.t1.1 or Cre06.g288650.t1.2) and (Cre16.g658400.t1.2 or Cre17.g700950.t1.2 or Cre03.g183850.t1.2 or Cre06.g306350.t1.2 or Cre07.g334800.t1.2 or Cre07.g334800.t2.1)

284. digalatcosyldiacylglycerol 16-carbon delta4-desaturase (18:2(9Z,12Z)/16:3(4Z,7Z,10Z))
   Digalactosyldiacylglycerol (1-(9Z,12Z)-octadecadienoyl,2-(7Z,10Z)-hexadecadienoyl, 18:2(9Z,12Z)/16:2(7Z,10Z)) + Oxidized ferredoxin + O2 + 4 Nicotinamide adenine dinucleotide phosphate - reduced => Digalactosyldiacylglycerol (1-(9Z,12Z)-octadecadienoyl,2-(4Z,7Z,10Z)-hexadecatrienoyl, 18:2(9Z,12Z)/16:3(4Z,7Z,10Z)) + Reduced ferredoxin + 2 H2O + 4 Nicotinamide adenine dinucleotide phosphate  (chloroplast)
   Genes: Cre16.g658400.t1.2 or Cre17.g700950.t1.2 or Cre03.g183850.t1.2 or Cre06.g306350.t1.2 or Cre07.g334800.t1.2 or Cre07.g334800.t2.1

285. digalactosyl-diacylglycerol galactohydrolase (18:2(9Z,12Z)/16:2(7Z,10))
   Digalactosyldiacylglycerol (1-(9Z,12Z)-octadecadienoyl,2-(7Z,10Z)-hexadecadienoyl, 18:2(9Z,12Z)/16:2(7Z,10Z)) + H2O => Monogalactosyldiacylglycerol (1-(9Z,12Z)-octadecadienoyl,2-(7Z,10Z)-hexadecadienoyl, 18:2(9Z,12Z)/16:2(7Z,10Z)) + D-Galactose  (chloroplast)
   Genes: Cre01.g026250.t1.2

286. omega-3 desaturase (18:2(9Z,12Z)/16:3(7Z,10Z,13Z)) (DGDG)
   Digalactosyldiacylglycerol (1-(9Z,12Z)-octadecadienoyl,2-(7Z,10Z)-hexadecadienoyl, 18:2(9Z,12Z)/16:2(7Z,10Z)) + Oxidized ferredoxin + O2 + 4 Nicotinamide adenine dinucleotide phosphate - reduced => Digalactosyldiacylglycerol (1-(9Z,12Z)-octadecadienoyl,2-(7Z,10Z,13Z)-hexadecatrienoyl, 18:2(9Z,12Z)/16:3(7Z,10Z,13Z)) + Reduced ferredoxin + 2 H2O + 4 Nicotinamide adenine dinucleotide phosphate  (chloroplast)
   Genes: Cre01.g038600.t1.2 and (Cre16.g658400.t1.2 or Cre17.g700950.t1.2 or Cre03.g183850.t1.2 or Cre06.g306350.t1.2 or Cre07.g334800.t1.2 or Cre07.g334800.t2.1)

287. omega-3 desaturase (18:3(9Z,12Z,15Z)/16:2(7Z,10Z)) (DGDG)
   Digalactosyldiacylglycerol (1-(9Z,12Z)-octadecadienoyl,2-(7Z,10Z)-hexadecadienoyl, 18:2(9Z,12Z)/16:2(7Z,10Z)) + Oxidized ferredoxin + O2 + 4 Nicotinamide adenine dinucleotide phosphate - reduced => Digalactosyldiacylglycerol (1-(9Z,12Z,15Z)-octadecatrienoyl,2-(7Z,10Z)-hexadecadienoyl, 18:3(9Z,12Z,15Z)/16:2(7Z,10Z)) + Reduced ferredoxin + 2 H2O + 4 Nicotinamide adenine dinucleotide phosphate  (chloroplast)
   Genes: Cre01.g038600.t1.2 and (Cre16.g658400.t1.2 or Cre17.g700950.t1.2 or Cre03.g183850.t1.2 or Cre06.g306350.t1.2 or Cre07.g334800.t1.2 or Cre07.g334800.t2.1)

288. digalatcosyldiacylglycerol 16-carbon delta4-desaturase (18:3(9Z,12Z,15Z)/16:3(4Z,7Z,10Z))
   Digalactosyldiacylglycerol (1-(9Z,12Z,15Z)-octadecatrienoyl,2-(7Z,10Z)-hexadecadienoyl, 18:3(9Z,12Z,15Z)/16:2(7Z,10Z)) + Oxidized ferredoxin + O2 + 4 Nicotinamide adenine dinucleotide phosphate - reduced => Digalactosyldiacylglycerol (1-(9Z,12Z,15Z)-octadecatrienoyl,2-(4Z,7Z,10Z)-hexadecatrienoyl, 18:3(9Z,12Z,15Z)/16:3(4Z,7Z,10Z)) + Reduced ferredoxin + 2 H2O + 4 Nicotinamide adenine dinucleotide phosphate  (chloroplast)
   Genes: Cre16.g658400.t1.2 or Cre17.g700950.t1.2 or Cre03.g183850.t1.2 or Cre06.g306350.t1.2 or Cre07.g334800.t1.2 or Cre07.g334800.t2.1

289. digalactosyl-diacylglycerol galactohydrolase (18:3(9Z,12Z,15Z)/16:2(7Z,10))
   Digalactosyldiacylglycerol (1-(9Z,12Z,15Z)-octadecatrienoyl,2-(7Z,10Z)-hexadecadienoyl, 18:3(9Z,12Z,15Z)/16:2(7Z,10Z)) + H2O => Monogalactosyldiacylglycerol (1-(9Z,12Z,15Z)-octadecatrienoyl,2-(7Z,10Z)-hexadecadienoyl, 18:3(9Z,12Z,15Z)/16:2(7Z,10Z)) + D-Galactose  (chloroplast)
   Genes: Cre01.g026250.t1.2

290. omega-3 desaturase (18:3(9Z,12Z,15Z)/16:3(7Z,10Z,13Z)) (DGDG)
   Digalactosyldiacylglycerol (1-(9Z,12Z,15Z)-octadecatrienoyl,2-(7Z,10Z)-hexadecadienoyl, 18:3(9Z,12Z,15Z)/16:2(7Z,10Z)) + Oxidized ferredoxin + O2 + 4 Nicotinamide adenine dinucleotide phosphate - reduced => Digalactosyldiacylglycerol (1-(9Z,12Z,15Z)-octadecatrienoyl,2-(7Z,10Z,13Z)-hexadecatrienoyl, 18:3(9Z,12Z,15Z)/16:3(7Z,10Z,13Z)) + Reduced ferredoxin + 2 H2O + 4 Nicotinamide adenine dinucleotide phosphate  (chloroplast)
   Genes: Cre01.g038600.t1.2 and (Cre16.g658400.t1.2 or Cre17.g700950.t1.2 or Cre03.g183850.t1.2 or Cre06.g306350.t1.2 or Cre07.g334800.t1.2 or Cre07.g334800.t2.1)

291. omega-6 desaturase (18:2(9Z,12Z)/16:1(7Z)) (DGDG)
   Digalactosyldiacylglycerol (1-(9Z)-octadecenoyl,2-(7Z)-hexadecenoyl, 18:1(9Z)/16:1(7Z)) + Oxidized ferredoxin + O2 + 4 Nicotinamide adenine dinucleotide phosphate - reduced => Digalactosyldiacylglycerol (1-(9Z,12Z)-octadecadienoyl,2-(7Z)-hexadecenoyl, 18:2(9Z,12Z)/16:1(7Z)) + Reduced ferredoxin + 2 H2O + 4 Nicotinamide adenine dinucleotide phosphate  (chloroplast)
   Genes: (Cre13.g590500.t1.1 or Cre06.g288650.t1.2) and (Cre16.g658400.t1.2 or Cre17.g700950.t1.2 or Cre03.g183850.t1.2 or Cre06.g306350.t1.2 or Cre07.g334800.t1.2 or Cre07.g334800.t2.1)

292. digalactosyl-diacylglycerol galactohydrolase (18:2(9Z,12Z)/16:1(7Z))
   Digalactosyldiacylglycerol (1-(9Z,12Z)-octadecadienoyl,2-(7Z)-hexadecenoyl, 18:2(9Z,12Z)/16:1(7Z)) + H2O => Monogalactosyldiacylglycerol (1-(9Z,12Z)-octadecadienoyl,2-(7Z)-hexadecenoyl, 18:2(9Z,12Z)/16:1(7Z)) + D-Galactose  (chloroplast)
   Genes: Cre01.g026250.t1.2

293. omega-6 desaturase (18:2(9Z,12Z)/16:2(7Z,10Z)) (DGDG)
   Digalactosyldiacylglycerol (1-(9Z,12Z)-octadecadienoyl,2-(7Z)-hexadecenoyl, 18:2(9Z,12Z)/16:1(7Z)) + Oxidized ferredoxin + O2 + 4 Nicotinamide adenine dinucleotide phosphate - reduced => Digalactosyldiacylglycerol (1-(9Z,12Z)-octadecadienoyl,2-(7Z,10Z)-hexadecadienoyl, 18:2(9Z,12Z)/16:2(7Z,10Z)) + Reduced ferredoxin + 2 H2O + 4 Nicotinamide adenine dinucleotide phosphate  (chloroplast)
   Genes: (Cre13.g590500.t1.1 or Cre06.g288650.t1.2) and (Cre16.g658400.t1.2 or Cre17.g700950.t1.2 or Cre03.g183850.t1.2 or Cre06.g306350.t1.2 or Cre07.g334800.t1.2 or Cre07.g334800.t2.1)

294. digalactosyl-diacylglycerol galactohydrolase (18:1(9Z)/16:0)
   Digalactosyldiacylglycerol (1-(9Z)-octadecenoyl,2-hexadecanoyl, 18:1(9Z)/16:0) + H2O => Monogalactosyldiacylglycerol (1-(9Z)-octadecenoyl,2-hexadecanoyl, 18:1(9Z)/16:0) + D-Galactose  (chloroplast)
   Genes: Cre01.g026250.t1.2

295. monogalatcosyldiacylglycerol palmitate delta7-desaturase (18:1(9Z)/16:1(7Z))
   Monogalactosyldiacylglycerol (1-(9Z)-octadecenoyl,2-hexadecanoyl, 18:1(9Z)/16:0) + Oxidized ferredoxin + O2 + 4 Nicotinamide adenine dinucleotide phosphate - reduced => Monogalactosyldiacylglycerol (1-(9Z)-octadecenoyl,2-(7Z)-hexadecenoyl, 18:1(9Z)/16:1(7Z)) + Reduced ferredoxin + 2 H2O + 4 Nicotinamide adenine dinucleotide phosphate  (chloroplast)
   Genes: (Cre13.g590500.t1.1 or Cre09.g397250.t1.2) and (Cre16.g658400.t1.2 or Cre17.g700950.t1.2 or Cre03.g183850.t1.2 or Cre06.g306350.t1.2 or Cre07.g334800.t1.2 or Cre07.g334800.t2.1)

296. omega-6 desaturase (18:2(9Z,12Z)/16:0) (MGDG)
   Monogalactosyldiacylglycerol (1-(9Z)-octadecenoyl,2-hexadecanoyl, 18:1(9Z)/16:0) + Oxidized ferredoxin + O2 + 4 Nicotinamide adenine dinucleotide phosphate - reduced => Monogalactosyldiacylglycerol (1-(9Z,12Z)-octadecadienoyl,2-hexadecanoyl, 18:2(9Z,12Z)/16:0) + Reduced ferredoxin + 2 H2O + 4 Nicotinamide adenine dinucleotide phosphate  (chloroplast)
   Genes: Cre13.g590500.t1.1 and (Cre16.g658400.t1.2 or Cre17.g700950.t1.2 or Cre03.g183850.t1.2 or Cre06.g306350.t1.2 or Cre07.g334800.t1.2 or Cre07.g334800.t2.1)

297. monogalatcosyldiacylglycerol palmitate delta7-desaturase (18:2(9Z,12Z)/16:1(7Z))
   Monogalactosyldiacylglycerol (1-(9Z,12Z)-octadecadienoyl,2-hexadecanoyl, 18:2(9Z,12Z)/16:0) + Oxidized ferredoxin + O2 + 4 Nicotinamide adenine dinucleotide phosphate - reduced => Monogalactosyldiacylglycerol (1-(9Z,12Z)-octadecadienoyl,2-(7Z)-hexadecenoyl, 18:2(9Z,12Z)/16:1(7Z)) + Reduced ferredoxin + 2 H2O + 4 Nicotinamide adenine dinucleotide phosphate  (chloroplast)
   Genes: (Cre13.g590500.t1.1 or Cre09.g397250.t1.2) and (Cre16.g658400.t1.2 or Cre17.g700950.t1.2 or Cre03.g183850.t1.2 or Cre06.g306350.t1.2 or Cre07.g334800.t1.2 or Cre07.g334800.t2.1)

298. omega-3 desaturase (18:3(9Z,12Z,15Z)/16:0) (MGDG)
   Monogalactosyldiacylglycerol (1-(9Z,12Z)-octadecadienoyl,2-hexadecanoyl, 18:2(9Z,12Z)/16:0) + Oxidized ferredoxin + O2 + 4 Nicotinamide adenine dinucleotide phosphate - reduced => Monogalactosyldiacylglycerol (1-(9Z,12Z,15Z)-octadecatrienoyl,2-hexadecanoyl, 18:3(9Z,12Z,15Z)/16:0) + Reduced ferredoxin + 2 H2O + 4 Nicotinamide adenine dinucleotide phosphate  (chloroplast)
   Genes: Cre01.g038600.t1.2 and (Cre16.g658400.t1.2 or Cre17.g700950.t1.2 or Cre03.g183850.t1.2 or Cre06.g306350.t1.2 or Cre07.g334800.t1.2 or Cre07.g334800.t2.1)

299. omega-6 desaturase (18:2(9Z,12Z)/16:0) (DGDG)
   Digalactosyldiacylglycerol (1-(9Z)-octadecenoyl,2-hexadecanoyl, 18:1(9Z)/16:0) + Oxidized ferredoxin + O2 + 4 Nicotinamide adenine dinucleotide phosphate - reduced => Digalactosyldiacylglycerol (1-(9Z,12Z)-octadecadienoyl,2-hexadecanoyl, 18:2(9Z,12Z)/16:0) + Reduced ferredoxin + 2 H2O + 4 Nicotinamide adenine dinucleotide phosphate  (chloroplast)
   Genes: (Cre13.g590500.t1.1 or Cre06.g288650.t1.2) and (Cre16.g658400.t1.2 or Cre17.g700950.t1.2 or Cre03.g183850.t1.2 or Cre06.g306350.t1.2 or Cre07.g334800.t1.2 or Cre07.g334800.t2.1)

300. digalatcosyldiacylglycerol palmitate delta7-desaturase (18:2(9Z,12Z)/16:1(7Z))
   Digalactosyldiacylglycerol (1-(9Z,12Z)-octadecadienoyl,2-hexadecanoyl, 18:2(9Z,12Z)/16:0) + Oxidized ferredoxin + O2 + 4 Nicotinamide adenine dinucleotide phosphate - reduced => Digalactosyldiacylglycerol (1-(9Z,12Z)-octadecadienoyl,2-(7Z)-hexadecenoyl, 18:2(9Z,12Z)/16:1(7Z)) + Reduced ferredoxin + 2 H2O + 4 Nicotinamide adenine dinucleotide phosphate  (chloroplast)
   Genes: (Cre13.g590500.t1.1 or Cre09.g397250.t1.2 or Cre06.g288650.t1.2) and (Cre16.g658400.t1.2 or Cre17.g700950.t1.2 or Cre03.g183850.t1.2 or Cre06.g306350.t1.2 or Cre07.g334800.t1.2 or Cre07.g334800.t2.1)

301. digalactosyl-diacylglycerol galactohydrolase (18:2(9Z,12Z)/16:0)
   Digalactosyldiacylglycerol (1-(9Z,12Z)-octadecadienoyl,2-hexadecanoyl, 18:2(9Z,12Z)/16:0) + H2O => Monogalactosyldiacylglycerol (1-(9Z,12Z)-octadecadienoyl,2-hexadecanoyl, 18:2(9Z,12Z)/16:0) + D-Galactose  (chloroplast)
   Genes: Cre01.g026250.t1.2

302. omega-3 desaturase (18:3(9Z,12Z,15Z)/16:0) (DGDG)
   Digalactosyldiacylglycerol (1-(9Z,12Z)-octadecadienoyl,2-hexadecanoyl, 18:2(9Z,12Z)/16:0) + Oxidized ferredoxin + O2 + 4 Nicotinamide adenine dinucleotide phosphate - reduced => Digalactosyldiacylglycerol (1-(9Z,12Z,15Z)-octadecatrienoyl,2-hexadecanoyl, 18:3(9Z,12Z,15Z)/16:0) + Reduced ferredoxin + 2 H2O + 4 Nicotinamide adenine dinucleotide phosphate  (chloroplast)
   Genes: Cre01.g038600.t1.2 and (Cre16.g658400.t1.2 or Cre17.g700950.t1.2 or Cre03.g183850.t1.2 or Cre06.g306350.t1.2 or Cre07.g334800.t1.2 or Cre07.g334800.t2.1)

303. digalactosyl-diacylglycerol galactohydrolase (18:3(9Z,12Z,15Z)/16:0)
   Digalactosyldiacylglycerol (1-(9Z,12Z,15Z)-octadecatrienoyl,2-hexadecanoyl, 18:3(9Z,12Z,15Z)/16:0) + H2O => Monogalactosyldiacylglycerol (1-(9Z,12Z,15Z)-octadecatrienoyl,2-hexadecanoyl, 18:3(9Z,12Z,15Z)/16:0) + D-Galactose  (chloroplast)
   Genes: Cre01.g026250.t1.2

304. sulfolipid synthase (18:1(9Z)/16:0)
   UDP-6-sulfoquinovose + 1,2-Diacyl-sn-glycerol (1-(9Z)-octadecenoyl,2-hexadecanoyl, 18:1(9Z)/16:0) => Sulfoquinovosyldiacylglycerol (1-(9Z)-octadecenoyl,2-hexadecanoyl, 18:1(9Z)/16:0) + UDP + H+  (chloroplast)
   Genes: Cre01.g038550.t1.1

305. omega-6 desaturase (18:2(9Z,12Z)/16:0) (SQDG)
   Sulfoquinovosyldiacylglycerol (1-(9Z)-octadecenoyl,2-hexadecanoyl, 18:1(9Z)/16:0) + Oxidized ferredoxin + O2 + 4 Nicotinamide adenine dinucleotide phosphate - reduced => Sulfoquinovosyldiacylglycerol (1-(9Z,12Z)-octadecadienoyl,2-hexadecanoyl, 18:2(9Z,12Z)/16:0) + Reduced ferredoxin + 2 H2O + 4 Nicotinamide adenine dinucleotide phosphate  (chloroplast)
   Genes: Cre13.g590500.t1.1 and (Cre16.g658400.t1.2 or Cre17.g700950.t1.2 or Cre03.g183850.t1.2 or Cre06.g306350.t1.2 or Cre07.g334800.t1.2 or Cre07.g334800.t2.1)

306. omega-3 desaturase (18:3(9Z,12Z,15Z)/16:0) (SQDG)
   Sulfoquinovosyldiacylglycerol (1-(9Z,12Z)-octadecadienoyl,2-hexadecanoyl, 18:2(9Z,12Z)/16:0) + Oxidized ferredoxin + O2 + 4 Nicotinamide adenine dinucleotide phosphate - reduced => Sulfoquinovosyldiacylglycerol (1-(9Z,12Z,15Z)-octadecatrienoyl,2-hexadecanoyl, 18:3(9Z,12Z,15Z)/16:0) + Reduced ferredoxin + 2 H2O + 4 Nicotinamide adenine dinucleotide phosphate  (chloroplast)
   Genes: Cre01.g038600.t1.2 and (Cre16.g658400.t1.2 or Cre17.g700950.t1.2 or Cre03.g183850.t1.2 or Cre06.g306350.t1.2 or Cre07.g334800.t1.2 or Cre07.g334800.t2.1)

307. 1-octadec-9-enoyl-sn-glycerol 3-phosphateO-acyltransferase ((9Z)-C16:1) (ACP substrate)
   1-octadec-9-enoyl-sn-glycerol 3-phosphate + cis-hexadec-9-enoyl-[acyl-carrier protein] ((9Z)-n-C16:1) => acyl carrier protein + 1-(9Z)-octadecenoyl,2-(9Z)-hexadecenoyl-sn-glycerol 3-phosphate  (chloroplast)
   Genes: Cre13.g577100.t1.2 and Cre09.g398289.t1.1

308. phosphatidate phosphatase (18:1(9Z)/16:1(9Z))
   1-(9Z)-octadecenoyl,2-(9Z)-hexadecenoyl-sn-glycerol 3-phosphate + H2O => 1,2-Diacyl-sn-glycerol (1-(9Z)-octadecenoyl,2-(9Z)-hexadecenoyl, 18:1(9Z)/16:1(9Z)) + Phosphate  (chloroplast)
   Genes: Cre05.g230900.t1.1 or Cre05.g240000.t1.2 or Cre12.g506600.t1.2

309. diacylglycerol kinase (18:1(9Z)/16:1(9Z))
   ATP + 1,2-Diacyl-sn-glycerol (1-(9Z)-octadecenoyl,2-(9Z)-hexadecenoyl, 18:1(9Z)/16:1(9Z)) => ADP + 1-(9Z)-octadecenoyl,2-(9Z)-hexadecenoyl-sn-glycerol 3-phosphate + H+  (chloroplast)
   Genes: Cre07.g312400.t1.1 or Cre07.g325550.t1.1

310. monogalactosyldiacylglycerol synthase (18:1(9Z)/16:1(9Z))
   UDP-galactose + 1,2-Diacyl-sn-glycerol (1-(9Z)-octadecenoyl,2-(9Z)-hexadecenoyl, 18:1(9Z)/16:1(9Z)) => UDP + Monogalactosyldiacylglycerol (1-(9Z)-octadecenoyl,2-(9Z)-hexadecenoyl, 18:1(9Z)/16:1(9Z)) + H+  (chloroplast)
   Genes: Cre13.g585301.t1.1

311. digalactosyldiacylglycerol synthase (18:1(9Z)/16:1(9Z))
   Monogalactosyldiacylglycerol (1-(9Z)-octadecenoyl,2-(9Z)-hexadecenoyl, 18:1(9Z)/16:1(9Z)) + UDP-galactose => Digalactosyldiacylglycerol (1-(9Z)-octadecenoyl,2-(9Z)-hexadecenoyl, 18:1(9Z)/16:1(9Z)) + UDP + H+  (chloroplast)
   Genes: Cre13.g583600.t1.2

312. digalactosyl-diacylglycerol galactohydrolase (18:1(9Z)/16:1(9Z))
   Digalactosyldiacylglycerol (1-(9Z)-octadecenoyl,2-(9Z)-hexadecenoyl, 18:1(9Z)/16:1(9Z)) + H2O => Monogalactosyldiacylglycerol (1-(9Z)-octadecenoyl,2-(9Z)-hexadecenoyl, 18:1(9Z)/16:1(9Z)) + D-Galactose  (chloroplast)
   Genes: Cre01.g026250.t1.2

313. omega-6 desaturase (18:2(9Z,12Z)/16:1(9Z)) (MGDG)
   Monogalactosyldiacylglycerol (1-(9Z)-octadecenoyl,2-(9Z)-hexadecenoyl, 18:1(9Z)/16:1(9Z)) + Oxidized ferredoxin + O2 + 4 Nicotinamide adenine dinucleotide phosphate - reduced => Monogalactosyldiacylglycerol (1-(9Z,12Z)-octadecadienoyl,2-(9Z)-hexadecenoyl, 18:2(9Z,12Z)/16:1(9Z)) + Reduced ferredoxin + 2 H2O + 4 Nicotinamide adenine dinucleotide phosphate  (chloroplast)
   Genes: Cre13.g590500.t1.1 and (Cre16.g658400.t1.2 or Cre17.g700950.t1.2 or Cre03.g183850.t1.2 or Cre06.g306350.t1.2 or Cre07.g334800.t1.2 or Cre07.g334800.t2.1)

314. omega-6 desaturase (18:2(9Z,12Z)/16:1(9Z)) (DGDG)
   Digalactosyldiacylglycerol (1-(9Z)-octadecenoyl,2-(9Z)-hexadecenoyl, 18:1(9Z)/16:1(9Z)) + Oxidized ferredoxin + O2 + 4 Nicotinamide adenine dinucleotide phosphate - reduced => Digalactosyldiacylglycerol (1-(9Z,12Z)-octadecadienoyl,2-(9Z)-hexadecenoyl, 18:2(9Z,12Z)/16:1(9Z)) + Reduced ferredoxin + 2 H2O + 4 Nicotinamide adenine dinucleotide phosphate  (chloroplast)
   Genes: (Cre13.g590500.t1.1 or Cre06.g288650.t1.2) and (Cre16.g658400.t1.2 or Cre17.g700950.t1.2 or Cre03.g183850.t1.2 or Cre06.g306350.t1.2 or Cre07.g334800.t1.2 or Cre07.g334800.t2.1)

315. digalactosyl-diacylglycerol galactohydrolase (18:2(9Z,12Z)/16:1(9Z))
   Digalactosyldiacylglycerol (1-(9Z,12Z)-octadecadienoyl,2-(9Z)-hexadecenoyl, 18:2(9Z,12Z)/16:1(9Z)) + H2O => Monogalactosyldiacylglycerol (1-(9Z,12Z)-octadecadienoyl,2-(9Z)-hexadecenoyl, 18:2(9Z,12Z)/16:1(9Z)) + D-Galactose  (chloroplast)
   Genes: Cre01.g026250.t1.2

316. 1-octadec-9-enoyl-sn-glycerol 3-phosphateO-acyltransferase ((11Z)-C18:1) (ACP substrate)
   1-octadec-9-enoyl-sn-glycerol 3-phosphate + cis-octadec-11-enoyl-[acyl-carrier protein] ((11Z)-n-C18:1) => acyl carrier protein + 1-(9Z)-octadecenoyl,2-(11Z)-octadecenoyl-sn-glycerol 3-phosphate  (chloroplast)
   Genes: Cre13.g577100.t1.2 and Cre09.g398289.t1.1

317. phosphatidate phosphatase (18:1(9Z)/18:1(11Z)), chloroplast
   1-(9Z)-octadecenoyl,2-(11Z)-octadecenoyl-sn-glycerol 3-phosphate + H2O => 1,2-Diacyl-sn-glycerol (1-(9Z)-octadecenoyl,2-(11Z)-octadecenoyl, 18:1(9Z)/18:1(11Z)) + Phosphate  (chloroplast)
   Genes: Cre05.g230900.t1.1 or Cre05.g240000.t1.2 or Cre12.g506600.t1.2

318. diacylglycerol kinase (18:1(9Z)/18:1(11Z)), chloroplast
   ATP + 1,2-Diacyl-sn-glycerol (1-(9Z)-octadecenoyl,2-(11Z)-octadecenoyl, 18:1(9Z)/18:1(11Z)) => ADP + 1-(9Z)-octadecenoyl,2-(11Z)-octadecenoyl-sn-glycerol 3-phosphate + H+  (chloroplast)
   Genes: Cre07.g312400.t1.1 or Cre07.g325550.t1.1

319. 1-octadec-9-enoyl-sn-glycerol 3-phosphateO-acyltransferase ((9Z)-C18:1) (ACP substrate)
   1-octadec-9-enoyl-sn-glycerol 3-phosphate + cis-octadec-9-enoyl-[acyl-carrier protein] ((9Z)-n-C18:1) => acyl carrier protein + 1,2-di-(9Z)-octadecenoyl-sn-glycerol 3-phosphate  (chloroplast)
   Genes: Cre13.g577100.t1.2 and Cre09.g398289.t1.1

320. phosphatidate phosphatase (18:1(9Z)/18:1(9Z)), chloroplast
   1,2-di-(9Z)-octadecenoyl-sn-glycerol 3-phosphate + H2O => 1,2-Diacyl-sn-glycerol (1,2-di-(9Z)-octadecenoyl, 18:1(9Z)/18:1(9Z)) + Phosphate  (chloroplast)
   Genes: Cre05.g230900.t1.1 or Cre05.g240000.t1.2 or Cre12.g506600.t1.2

321. diacylglycerol kinase (18:1(9Z)/18:1(9Z)), chloroplast
   ATP + 1,2-Diacyl-sn-glycerol (1,2-di-(9Z)-octadecenoyl, 18:1(9Z)/18:1(9Z)) => ADP + 1,2-di-(9Z)-octadecenoyl-sn-glycerol 3-phosphate + H+  (chloroplast)
   Genes: Cre07.g312400.t1.1 or Cre07.g325550.t1.1

322. glycerol-3-phosphate acyltransferase ((11Z)-C18:1), EC 2.3.1.15
   Glycerol 3-phosphate + cis-octadec-11-enoyl-[acyl-carrier protein] ((11Z)-n-C18:1) => 1-octadec-11-enoyl-sn-glycerol 3-phosphate + acyl carrier protein  (chloroplast)
   Genes: Cre13.g577100.t1.2 and Cre02.g143000.t1.2

323. 1-octadec-11-enoyl-sn-glycerol 3-phosphate O-acyltransferase (n-C16:0) (ACP substrate)
   1-octadec-11-enoyl-sn-glycerol 3-phosphate + Palmitoyl-ACP (n-C16:0ACP) => acyl carrier protein + 1-(11Z)-octadecenoyl,2-hexadecanoyl-sn-glycerol 3-phosphate  (chloroplast)
   Genes: Cre13.g577100.t1.2 and Cre09.g398289.t1.1

324. phosphatidate phosphatase (18:1(11Z)/16:0)
   1-(11Z)-octadecenoyl,2-hexadecanoyl-sn-glycerol 3-phosphate + H2O => 1,2-Diacyl-sn-glycerol (1-(11Z)-octadecenoyl,2-hexadecanoyl, 18:1(11Z)/16:0) + Phosphate  (chloroplast)
   Genes: Cre05.g230900.t1.1 or Cre05.g240000.t1.2 or Cre12.g506600.t1.2

325. diacylglycerol kinase (18:1(11Z)/16:0)
   ATP + 1,2-Diacyl-sn-glycerol (1-(11Z)-octadecenoyl,2-hexadecanoyl, 18:1(11Z)/16:0) => ADP + 1-(11Z)-octadecenoyl,2-hexadecanoyl-sn-glycerol 3-phosphate + H+  (chloroplast)
   Genes: Cre07.g312400.t1.1 or Cre07.g325550.t1.1

326. sulfolipid synthase (18:1(11Z)/16:0)
   UDP-6-sulfoquinovose + 1,2-Diacyl-sn-glycerol (1-(11Z)-octadecenoyl,2-hexadecanoyl, 18:1(11Z)/16:0) => Sulfoquinovosyldiacylglycerol (1-(11Z)-octadecenoyl,2-hexadecanoyl, 18:1(11Z)/16:0) + UDP + H+  (chloroplast)
   Genes: Cre01.g038550.t1.1

327. 1-octadec-11-enoyl-sn-glycerol 3-phosphate O-acyltransferase ((9Z)-C18:1) (ACP substrate)
   1-octadec-11-enoyl-sn-glycerol 3-phosphate + cis-octadec-9-enoyl-[acyl-carrier protein] ((9Z)-n-C18:1) => acyl carrier protein + 1-(11Z)-octadecenoyl,2-(9Z)-octadecenoyl-sn-glycerol 3-phosphate  (chloroplast)
   Genes: Cre13.g577100.t1.2 and Cre09.g398289.t1.1

328. phosphatidate phosphatase (18:1(11Z)/18:1(9Z)), chloroplast
   1-(11Z)-octadecenoyl,2-(9Z)-octadecenoyl-sn-glycerol 3-phosphate + H2O => 1,2-Diacyl-sn-glycerol (1-(11Z)-octadecenoyl,2-(9Z)-octadecenoyl, 18:1(11Z)/18:1(9Z)) + Phosphate  (chloroplast)
   Genes: Cre05.g230900.t1.1 or Cre05.g240000.t1.2 or Cre12.g506600.t1.2

329. diacylglycerol kinase (18:1(11Z)/18:1(9Z)), chloroplast
   ATP + 1,2-Diacyl-sn-glycerol (1-(11Z)-octadecenoyl,2-(9Z)-octadecenoyl, 18:1(11Z)/18:1(9Z)) => ADP + 1-(11Z)-octadecenoyl,2-(9Z)-octadecenoyl-sn-glycerol 3-phosphate + H+  (chloroplast)
   Genes: Cre07.g312400.t1.1 or Cre07.g325550.t1.1

330. oleate desaturase (18:0/18:2(9Z,12Z))
   phosphatidylethanolamine (18:0/18:1(9Z)) + O2 + 2 Nicotinamide adenine dinucleotide - reduced => phosphatidylethanolamine (18:0/18:2(9Z,12Z)) + 2 H2O + 2 Nicotinamide adenine dinucleotide  (cytosol)
   Genes: Cre13.g590500.t1.1 or Cre17.g711150.t1.2

331. delta5 desaturase (18:0/18:3(5Z,9Z,12Z))
   phosphatidylethanolamine (18:0/18:2(9Z,12Z)) + O2 + 2 Nicotinamide adenine dinucleotide - reduced => phosphatidylethanolamine (18:0/18:3(5Z,9Z,12Z)) + 2 H2O + 2 Nicotinamide adenine dinucleotide  (cytosol)
   Genes: Cre10.g453600.t1.2 or Cre10.g453600.t2.1 or Cre13.g590500.t1.1 or Cre17.g711150.t1.2

332. linoleate desaturase (18:0/18:4(5Z,9Z,12Z,15Z))
   phosphatidylethanolamine (18:0/18:3(5Z,9Z,12Z)) + O2 + 2 Nicotinamide adenine dinucleotide - reduced => phosphatidylethanolamine (18:0/18:4(5Z,9Z,12Z,15Z)) + 2 H2O + 2 Nicotinamide adenine dinucleotide  (cytosol)
   Genes: Cre01.g037600.t1.1 or Cre01.g037650.t1.2 or Cre01.g037700.t1.2 or Cre13.g590500.t1.1 or Cre17.g711150.t1.2

333. oleate desaturase (18:1(11Z)/18:2(9Z,12Z)) (PE)
   phosphatidylethanolamine (18:1(11Z)/18:1(9Z)) + O2 + 2 Nicotinamide adenine dinucleotide - reduced => phosphatidylethanolamine (18:1(11Z)/18:2(9Z,12Z)) + 2 H2O + 2 Nicotinamide adenine dinucleotide  (cytosol)
   Genes: Cre13.g590500.t1.1 or Cre17.g711150.t1.2

334. delta5 desaturase (18:1(11Z)/18:3(5Z,9Z,12Z)) (PE)
   phosphatidylethanolamine (18:1(11Z)/18:2(9Z,12Z)) + O2 + 2 Nicotinamide adenine dinucleotide - reduced => phosphatidylethanolamine (18:1(11Z)/18:3(5Z,9Z,12Z)) + 2 H2O + 2 Nicotinamide adenine dinucleotide  (cytosol)
   Genes: Cre10.g453600.t1.2 or Cre10.g453600.t2.1 or Cre13.g590500.t1.1 or Cre17.g711150.t1.2

335. linoleate desaturase (18:1(11Z)/18:4(5Z,9Z,12Z,15Z)) (PE)
   phosphatidylethanolamine (18:1(11Z)/18:3(5Z,9Z,12Z)) + O2 + 2 Nicotinamide adenine dinucleotide - reduced => phosphatidylethanolamine (18:1(11Z)/18:4(5Z,9Z,12Z,15Z)) + 2 H2O + 2 Nicotinamide adenine dinucleotide  (cytosol)
   Genes: Cre01.g037600.t1.1 or Cre01.g037650.t1.2 or Cre01.g037700.t1.2 or Cre13.g590500.t1.1 or Cre17.g711150.t1.2

336. oleate desaturase (18:1(9Z)/18:2(9Z,12Z)) (PE)
   phosphatidylethanolamine (18:1(9Z)/18:1(9Z)) + O2 + 2 Nicotinamide adenine dinucleotide - reduced => phosphatidylethanolamine (18:1(9Z)/18:2(9Z,12Z)) + 2 H2O + 2 Nicotinamide adenine dinucleotide  (cytosol)
   Genes: Cre13.g590500.t1.1 or Cre17.g711150.t1.2

337. delta5 desaturase (18:1(9Z)/18:3(5Z,9Z,12Z)) (PE)
   phosphatidylethanolamine (18:1(9Z)/18:2(9Z,12Z)) + O2 + 2 Nicotinamide adenine dinucleotide - reduced => phosphatidylethanolamine (18:1(9Z)/18:3(5Z,9Z,12Z)) + 2 H2O + 2 Nicotinamide adenine dinucleotide  (cytosol)
   Genes: Cre10.g453600.t1.2 or Cre10.g453600.t2.1 or Cre13.g590500.t1.1 or Cre17.g711150.t1.2

338. linoleate desaturase (18:1(9Z)/18:4(5Z,9Z,12Z,15Z)) (PE)
   phosphatidylethanolamine (18:1(9Z)/18:3(5Z,9Z,12Z)) + O2 + 2 Nicotinamide adenine dinucleotide - reduced => phosphatidylethanolamine (18:1(9Z)/18:4(5Z,9Z,12Z,15Z)) + 2 H2O + 2 Nicotinamide adenine dinucleotide  (cytosol)
   Genes: Cre01.g037600.t1.1 or Cre01.g037650.t1.2 or Cre01.g037700.t1.2 or Cre13.g590500.t1.1 or Cre17.g711150.t1.2

339. oleate desaturase (18:2(9Z,12Z)/18:3(5Z,9Z,12Z)) (PE)
   phosphatidylethanolamine (18:1(9Z)/18:3(5Z,9Z,12Z)) + O2 + 2 Nicotinamide adenine dinucleotide - reduced => phosphatidylethanolamine (18:2(9Z,12Z)/18:3(5Z,9Z,12Z)) + 2 H2O + 2 Nicotinamide adenine dinucleotide  (cytosol)
   Genes: Cre13.g590500.t1.1 or Cre17.g711150.t1.2

340. sulfolipid 2'-O-acyltransferase (2'-18:3(5,9,12,15)/18:1(11Z)/16:0)
   Sulfoquinovosyldiacylglycerol (1-(11Z)-octadecenoyl,2-hexadecanoyl, 18:1(11Z)/16:0) + coniferonyl-coa => 2'-O-all-cis-5,9,12,15-octadecatetraenoyl-sulfoquinovosyldiacylglycerol (2'-18:4(5,9,12,15)/18:1(11Z)/16:0) + Coenzyme A  (cytosol)

341. sulfolipid 2'-O-acyltransferase (2'-18:4(5,9,12,15)/18:1(9Z)/16:0)
   Sulfoquinovosyldiacylglycerol (1-(9Z)-octadecenoyl,2-hexadecanoyl, 18:1(9Z)/16:0) + coniferonyl-coa => 2'-O-all-cis-5,9,12,15-octadecatetraenoyl-sulfoquinovosyldiacylglycerol (2'-18:4(5,9,12,15)/18:1(9Z)/16:0) + Coenzyme A  (cytosol)

342. oleate desaturase (2'-18:4(5Z,9Z,12Z,15Z)/18:2(9Z,12Z)/16:0)
   2'-O-all-cis-5,9,12,15-octadecatetraenoyl-sulfoquinovosyldiacylglycerol (2'-18:4(5,9,12,15)/18:1(9Z)/16:0) + O2 + 2 Nicotinamide adenine dinucleotide - reduced => 2'-O-all-cis-5,9,12,15-octadecatetraenoyl-sulfoquinovosyldiacylglycerol (2'-18:4(5,9,12,15)/18:2(9Z,12Z)/16:0) + 2 H2O + 2 Nicotinamide adenine dinucleotide  (cytosol)
   Genes: Cre13.g590500.t1.1 or Cre17.g711150.t1.2 or Cre06.g288650.t1.2

343. linoleate desaturase (2'-18:4(5Z,9Z,12Z,15Z)/18:3(9Z,12Z,15Z)/16:0)
   2'-O-all-cis-5,9,12,15-octadecatetraenoyl-sulfoquinovosyldiacylglycerol (2'-18:4(5,9,12,15)/18:2(9Z,12Z)/16:0) + O2 + 2 Nicotinamide adenine dinucleotide - reduced => 2'-O-all-cis-5,9,12,15-octadecatetraenoyl-sulfoquinovosyldiacylglycerol (2'-18:4(5,9,12,15)/18:3(9Z,12Z,15Z)/16:0) + 2 H2O + 2 Nicotinamide adenine dinucleotide  (cytosol)
   Genes: Cre01.g037600.t1.1 or Cre01.g037650.t1.2 or Cre01.g037700.t1.2 or Cre13.g590500.t1.1 or Cre17.g711150.t1.2 or Cre06.g288650.t1.2

344. sulfolipid 2'-O-acyltransferase (2'-18:3(5,9,12)/18:1(11Z)/16:0)
   Sulfoquinovosyldiacylglycerol (1-(11Z)-octadecenoyl,2-hexadecanoyl, 18:1(11Z)/16:0) + pinolenyl-coa => 2'-O-all-cis-5,9,12-octadecatrienoyl-sulfoquinovosyldiacylglycerol (2'-18:3(5,9,12)/18:1(11Z)/16:0) + Coenzyme A  (cytosol)

345. sulfolipid 2'-O-acyltransferase (2'-18:3(5,9,12)/18:1(9Z)/16:0)
   Sulfoquinovosyldiacylglycerol (1-(9Z)-octadecenoyl,2-hexadecanoyl, 18:1(9Z)/16:0) + pinolenyl-coa => 2'-O-all-cis-5,9,12-octadecatrienoyl-sulfoquinovosyldiacylglycerol (2'-18:3(5,9,12)/18:1(9Z)/16:0) + Coenzyme A  (cytosol)

346. oleate desaturase (2'-18:3(5Z,9Z,12Z)/18:2(9Z,12Z)/16:0)
   2'-O-all-cis-5,9,12-octadecatrienoyl-sulfoquinovosyldiacylglycerol (2'-18:3(5,9,12)/18:1(9Z)/16:0) + O2 + 2 Nicotinamide adenine dinucleotide - reduced => 2'-O-all-cis-5,9,12-octadecatrienoyl-sulfoquinovosyldiacylglycerol (2'-18:3(5,9,12)/18:2(9Z,12Z)/16:0) + 2 H2O + 2 Nicotinamide adenine dinucleotide  (cytosol)
   Genes: Cre13.g590500.t1.1 or Cre17.g711150.t1.2 or Cre06.g288650.t1.2

347. linoleate desaturase (2'-18:3(5Z,9Z,12Z)/18:3(9Z,12Z,15Z)/16:0)
   2'-O-all-cis-5,9,12-octadecatrienoyl-sulfoquinovosyldiacylglycerol (2'-18:3(5,9,12)/18:2(9Z,12Z)/16:0) + O2 + 2 Nicotinamide adenine dinucleotide - reduced => 2'-O-all-cis-5,9,12-octadecatrienoyl-sulfoquinovosyldiacylglycerol (2'-18:3(5,9,12)/18:3(9Z,12Z,15Z)/16:0) + 2 H2O + 2 Nicotinamide adenine dinucleotide  (cytosol)
   Genes: Cre01.g037600.t1.1 or Cre01.g037650.t1.2 or Cre01.g037700.t1.2 or Cre13.g590500.t1.1 or Cre17.g711150.t1.2 or Cre06.g288650.t1.2

348. UDP-sulfoquinovose synthase, EC 3.13.1.1
   UDP-glucose + HSO3- => UDP-6-sulfoquinovose + H2O  (chloroplast)
   Genes: Cre16.g656400.t1.2

Subsystem: Glycerolipid metabolism